Pathway: Microbial metabolism in diverse environments - Nitrosopumilus ureiphilus
KEGG pathway nue01120
Organism: Nitrosopumilus ureiphilus (Prokaryotes > Archaea > Nitrososphaerota > Nitrosopumilus)
Derived from the reference map by orthology, which does not show that the pathway is active here.
Class: Pathway map

[F420 biosynthesis, archaea (module M00378, complete in this genome)]
Step 1: 5-Amino-6-(1-D-ribitylamino)uracil <=> 5-Amino-5-(4-hydroxybenzyl)-6-(D-ribitylimino)-5,6-dihydrouracil. 5-Amino-6-(1-D-ribitylamino)uracil + L-Tyrosine + S-Adenosyl-L-methionine <=> 5-Amino-5-(4-hydroxybenzyl)-6-(D-ribitylimino)-5,6-dihydrouracil + Iminoglycine + L-Methionine + 5'-Deoxyadenosine (R12161, EC 2.5.1.147). Catalysed by 5-amino-6-(D-ribitylamino)uracil---L-tyrosine 4-hydroxyphenyl transferase: cofH (C5F50_04480).
Step 2: 5-Amino-5-(4-hydroxybenzyl)-6-(D-ribitylimino)-5,6-dihydrouracil <=> 7,8-Didemethyl-8-hydroxy-5-deazariboflavin. 5-Amino-5-(4-hydroxybenzyl)-6-(D-ribitylimino)-5,6-dihydrouracil + S-Adenosyl-L-methionine <=> 7,8-Didemethyl-8-hydroxy-5-deazariboflavin + Ammonia + L-Methionine + 5'-Deoxyadenosine (R12162, EC 4.3.1.32). Catalysed by 7,8-didemethyl-8-hydroxy-5-deazariboflavin synthase: C5F50_04485.
Step 3: New starting compound: (2S)-2-Phospholactate <=> (2S)-Lactyl-2-diphospho-5'-guanosine. (2S)-2-Phospholactate + GTP <=> (2S)-Lactyl-2-diphospho-5'-guanosine + Diphosphate (R09397, EC 2.7.7.68). Catalysed by 2-phospho-L-lactate/phosphoenolpyruvate guanylyltransferase: cofC (C5F50_04630).
Step 4: (2S)-Lactyl-2-diphospho-5'-guanosine + 7,8-Didemethyl-8-hydroxy-5-deazariboflavin <=> Coenzyme F420-0. 7,8-Didemethyl-8-hydroxy-5-deazariboflavin + (2S)-Lactyl-2-diphospho-5'-guanosine <=> Coenzyme F420-0 + GMP (R09398, EC 2.7.8.28). Catalysed by LPPG:FO 2-phospho-L-lactate transferase: C5F50_04635.
Step 5: Coenzyme F420-0 <=> Coenzyme F420-1. Coenzyme F420-0 + GTP + L-Glutamate <=> Coenzyme F420-1 + GDP + Orthophosphate (R09399, EC 6.3.2.31). Catalysed by coenzyme F420-0:L-glutamate ligase / coenzyme F420-1:gamma-L-glutamate ligase: cofE (C5F50_04820).
Step 6: Coenzyme F420-1 <=> Coenzyme F420. Coenzyme F420-1 + GTP + L-Glutamate <=> Coenzyme F420 + GDP + Orthophosphate (R09400, EC 6.3.2.34). Catalysed by coenzyme F420-0:L-glutamate ligase / coenzyme F420-1:gamma-L-glutamate ligase: cofE.

[Assimilatory sulfate reduction, sulfate => H2S (module M00176, complete in this genome)]
Step 1: Sulfate <=> Adenylyl sulfate. ATP + Sulfate <=> Diphosphate + Adenylyl sulfate (R00529, EC 2.7.7.4). Catalysed by sulfate adenylyltransferase: sat (C5F50_00250).
Step 2: Adenylyl sulfate <=> 3'-Phosphoadenylyl sulfate. ATP + Adenylyl sulfate <=> ADP + 3'-Phosphoadenylyl sulfate (R00509, EC 2.7.1.25). Catalysed by adenylylsulfate kinase: cysC (C5F50_00125).
Step 3: 3'-Phosphoadenylyl sulfate <=> Sulfite. Thioredoxin + 3'-Phosphoadenylyl sulfate <=> Thioredoxin disulfide + Sulfite + Adenosine 3',5'-bisphosphate (R02021, EC 1.8.4.8). Catalysed by phosphoadenosine phosphosulfate reductase: C5F50_00245.
Step 4: Sulfite <=> Hydrogen sulfide. Hydrogen sulfide + 6 Oxidized ferredoxin + 3 H2O <=> Sulfite + 6 Reduced ferredoxin + 6 H+ (R00859, EC 1.8.7.1). Catalysed by sulfite reductase (ferredoxin): C5F50_04900.

[Reductive pentose phosphate cycle (Calvin cycle) (module M00165, partly present)]
Step 1: CO2 + D-Ribulose 1,5-bisphosphate <=> 3-Phospho-D-glycerate. Reaction R00024. No gene is listed for this step.
Step 2: 3-Phospho-D-glycerate <=> 3-Phospho-D-glyceroyl phosphate. ATP + 3-Phospho-D-glycerate <=> ADP + 3-Phospho-D-glyceroyl phosphate (R01512, EC 2.7.2.3). Catalysed by phosphoglycerate kinase: pgk (C5F50_03675).
Step 3: 3-Phospho-D-glyceroyl phosphate <=> D-Glyceraldehyde 3-phosphate. D-Glyceraldehyde 3-phosphate + Orthophosphate + NAD+ <=> 3-Phospho-D-glyceroyl phosphate + NADH + H+ (R01061, EC 1.2.1.59). Catalysed by glyceraldehyde-3-phosphate dehydrogenase (NAD(P)+) (phosphorylating): C5F50_06235. Alternatively: D-Glyceraldehyde 3-phosphate + Orthophosphate + NADP+ <=> 3-Phospho-D-glyceroyl phosphate + NADPH + H+ (R01063, EC 1.2.1.59). Catalysed by glyceraldehyde-3-phosphate dehydrogenase (NAD(P)+) (phosphorylating): C5F50_06235.
Step 4: D-Glyceraldehyde 3-phosphate <=> Glycerone phosphate (R01015, EC 5.3.1.1). Catalysed by triosephosphate isomerase (TIM): tpiA (C5F50_07445).
Step 5: D-Glyceraldehyde 3-phosphate + Glycerone phosphate <=> D-Fructose 1,6-bisphosphate. D-Fructose 1,6-bisphosphate <=> Glycerone phosphate + D-Glyceraldehyde 3-phosphate (R01068, EC 4.1.2.13). Catalysed by fructose 1,6-bisphosphate aldolase/phosphatase: C5F50_07960; fructose-bisphosphate aldolase / 2-amino-3,7-dideoxy-D-threo-hept-6-ulosonate synthase: C5F50_04220.
Step 6: D-Fructose 1,6-bisphosphate <=> D-Fructose 6-phosphate. D-Fructose 1,6-bisphosphate + H2O <=> D-Fructose 6-phosphate + Orthophosphate (R00762, EC 3.1.3.11). Catalysed by fructose 1,6-bisphosphate aldolase/phosphatase: C5F50_07960.
Step 7: D-Fructose 6-phosphate + D-Glyceraldehyde 3-phosphate <=> D-Erythrose 4-phosphate + D-Xylulose 5-phosphate (R01067, EC 2.2.1.1). Catalysed by transketolase: C5F50_01980, C5F50_01985.
Step 8: D-Erythrose 4-phosphate + Glycerone phosphate <=> Sedoheptulose 1,7-bisphosphate. Reaction R01829. No gene is listed for this step.
Step 9: From the product of step 7: D-Erythrose 4-phosphate + D-Fructose 6-phosphate <=> Sedoheptulose 7-phosphate + D-Glyceraldehyde 3-phosphate. Sedoheptulose 7-phosphate + D-Glyceraldehyde 3-phosphate <=> D-Erythrose 4-phosphate + D-Fructose 6-phosphate (R08575, EC 2.2.1.2). Catalysed by transaldolase: fsa (C5F50_01990).
Step 10: From the product of step 8: Sedoheptulose 1,7-bisphosphate <=> Sedoheptulose 7-phosphate. Reaction R01845. No gene is listed for this step.
Step 11: Sedoheptulose 7-phosphate + D-Glyceraldehyde 3-phosphate <=> D-Ribose 5-phosphate + D-Xylulose 5-phosphate (R01641, EC 2.2.1.1). Catalysed by transketolase: C5F50_01980, C5F50_01985.
Step 12: D-Ribose 5-phosphate <=> D-Ribulose 5-phosphate (R01056, EC 5.3.1.6). Catalysed by ribose 5-phosphate isomerase A: C5F50_01395.
Step 13: From the product of step 11: D-Xylulose 5-phosphate <=> D-Ribulose 5-phosphate. Reaction R01529. No gene is listed for this step.
Step 14: D-Ribulose 5-phosphate <=> D-Ribulose 1,5-bisphosphate. Reaction R01523. No gene is listed for this step.

[Reductive citrate cycle (Arnon-Buchanan cycle) (module M00173, partly present)]
Step 1: Acetyl-CoA <=> Pyruvate. 2 Reduced ferredoxin + Acetyl-CoA + CO2 + 2 H+ <=> 2 Oxidized ferredoxin + Pyruvate + CoA (R01196, EC 1.2.7.11). Catalysed by 2-oxoglutarate/2-oxoacid ferredoxin oxidoreductase subunit alpha: C5F50_03025; 2-oxoglutarate/2-oxoacid ferredoxin oxidoreductase subunit beta: C5F50_03030.
Step 2: Pyruvate <=> Phosphoenolpyruvate. ATP + Pyruvate + Orthophosphate <=> AMP + Phosphoenolpyruvate + Diphosphate (R00206, EC 2.7.9.1). Catalysed by pyruvate, orthophosphate dikinase: C5F50_07450.
Step 3: Phosphoenolpyruvate <=> Oxaloacetate. Reaction R00345. No gene is listed for this step.
Step 4: Oxaloacetate <=> (S)-Malate. (S)-Malate + NAD+ <=> Oxaloacetate + NADH + H+ (R00342, EC 1.1.1.37). Catalysed by malate dehydrogenase: C5F50_02405, C5F50_04880.
Step 5: (S)-Malate <=> Fumarate. Reaction R01082. No gene is listed for this step.
Step 6: Fumarate <=> Succinate. Quinone + Succinate <=> Hydroquinone + Fumarate (R02164, EC 1.3.5.1). Catalysed by succinate dehydrogenase flavoprotein subunit: C5F50_01660; succinate dehydrogenase iron-sulfur subunit: C5F50_01675; succinate dehydrogenase cytochrome b subunit: C5F50_01665; succinate dehydrogenase membrane anchor subunit: C5F50_01670.
Step 7: Succinate <=> Succinyl-CoA. ATP + Succinate + CoA <=> ADP + Orthophosphate + Succinyl-CoA (R00405, EC 6.2.1.5). Catalysed by succinyl-CoA synthetase alpha subunit: C5F50_08800; succinyl-CoA synthetase beta subunit: C5F50_08795.
Step 8: Succinyl-CoA <=> 2-Oxoglutarate. 2 Reduced ferredoxin + Succinyl-CoA + CO2 + 2 H+ <=> 2 Oxidized ferredoxin + 2-Oxoglutarate + CoA (R01197, EC 1.2.7.11, 1.2.7.3). Catalysed by 2-oxoglutarate/2-oxoacid ferredoxin oxidoreductase subunit alpha: C5F50_03025; 2-oxoglutarate/2-oxoacid ferredoxin oxidoreductase subunit beta: C5F50_03030.
Step 9: 2-Oxoglutarate <=> Isocitrate. Reaction R00267. No gene is listed for this step.
Step 10: Isocitrate <=> cis-Aconitate. Isocitrate <=> cis-Aconitate + H2O (R01900, EC 4.2.1.3). Catalysed by aconitate hydratase: C5F50_10970.
Step 11: cis-Aconitate <=> Citrate. Citrate <=> cis-Aconitate + H2O (R01325, EC 4.2.1.3). Catalysed by aconitate hydratase: C5F50_10970.
Step 12: Citrate <=> (3S)-Citryl-CoA. Reaction R01322. No gene is listed for this step.
Step 13: (3S)-Citryl-CoA <=> Oxaloacetate + Acetyl-CoA. Reaction R00354. No gene is listed for this step.

[Pentose phosphate pathway (Pentose phosphate cycle) (module M00004, partly present)]
Step 1: beta-D-Glucose 6-phosphate <=> D-Glucono-1,5-lactone 6-phosphate. Reaction R02736 or R10907. No gene is listed for this step.
Step 2: D-Glucono-1,5-lactone 6-phosphate <=> 6-Phospho-D-gluconate. Reaction R02035. No gene is listed for this step.
Step 3: 6-Phospho-D-gluconate <=> D-Ribulose 5-phosphate. Reaction R01528 or R10221. No gene is listed for this step.
Step 4: D-Ribulose 5-phosphate <=> D-Xylulose 5-phosphate. Reaction R01529. No gene is listed for this step.
Step 5: From the product of step 3: D-Ribulose 5-phosphate <=> D-Ribose 5-phosphate. Reaction R01056 (C5F50_01395), as in step 12 of module M00165.
Step 6: D-Ribose 5-phosphate + D-Xylulose 5-phosphate <=> Sedoheptulose 7-phosphate + D-Glyceraldehyde 3-phosphate. Reaction R01641 (C5F50_01980, C5F50_01985), as in step 11 of module M00165.
Step 7: Sedoheptulose 7-phosphate + D-Glyceraldehyde 3-phosphate <=> D-Erythrose 4-phosphate + D-Fructose 6-phosphate. Reaction R08575 (fsa), as in step 9 of module M00165.
Step 8: D-Erythrose 4-phosphate + D-Xylulose 5-phosphate <=> D-Fructose 6-phosphate + D-Glyceraldehyde 3-phosphate. Reaction R01067 (C5F50_01980, C5F50_01985), as in step 7 of module M00165.
Step 9: D-Fructose 6-phosphate <=> alpha-D-Glucose 6-phosphate. alpha-D-Glucose 6-phosphate <=> D-Fructose 6-phosphate (R13199, EC 5.3.1.9). Catalysed by glucose/mannose-6-phosphate isomerase: C5F50_00950.
Step 10: alpha-D-Glucose 6-phosphate <=> beta-D-Glucose 6-phosphate (R02739, EC 5.3.1.9). Catalysed by glucose/mannose-6-phosphate isomerase: C5F50_00950.

[Further reactions]
- Acetyl-CoA <=> Malonyl-CoA. ATP + Acetyl-CoA + HCO3- <=> ADP + Orthophosphate + Malonyl-CoA (R00742, EC 6.4.1.2). Catalysed by acetyl-CoA/propionyl-CoA carboxylase: C5F50_01810; acetyl-CoA/propionyl-CoA carboxylase: C5F50_01805; biotin carboxyl carrier protein: C5F50_01815.
- 3-Oxopropanoate <=> 3-Hydroxypropanoate. 3-Hydroxypropanoate + NADP+ <=> 3-Oxopropanoate + NADPH + H+ (R09289, EC 1.1.1.-). Catalysed by malonic semialdehyde reductase: C5F50_08625.
- 3-Hydroxypropionyl-CoA <=> Propenoyl-CoA. 3-Hydroxypropionyl-CoA <=> Propenoyl-CoA + H2O (R03045, EC 4.2.1.116). Catalysed by 3-hydroxypropionyl-coenzyme A dehydratase: C5F50_09800.
- Propanoyl-CoA <=> (S)-Methylmalonyl-CoA. ATP + Propanoyl-CoA + HCO3- <=> ADP + Orthophosphate + (S)-Methylmalonyl-CoA (R01859, EC 6.4.1.3). Catalysed by acetyl-CoA/propionyl-CoA carboxylase: C5F50_01810; acetyl-CoA/propionyl-CoA carboxylase: C5F50_01805; biotin carboxyl carrier protein: C5F50_01815.
- (S)-Methylmalonyl-CoA <=> (R)-Methylmalonyl-CoA. (R)-Methylmalonyl-CoA <=> (S)-Methylmalonyl-CoA (R02765, EC 5.1.99.1). Catalysed by methylmalonyl-CoA/ethylmalonyl-CoA epimerase: mce (C5F50_07510).
- (R)-Methylmalonyl-CoA <=> Succinyl-CoA (R00833, EC 5.4.99.2). Catalysed by methylmalonyl-CoA mutase, N-terminal domain: C5F50_07535; methylmalonyl-CoA mutase, C-terminal domain: C5F50_07600.
- 4-Hydroxybutyryl-CoA <=> Crotonoyl-CoA. 4-Hydroxybutyryl-CoA <=> Crotonoyl-CoA + H2O (R10782, EC 4.2.1.120). Catalysed by 4-hydroxybutyryl-CoA dehydratase / vinylacetyl-CoA-Delta-isomerase: C5F50_01330.
- Crotonoyl-CoA <=> (S)-3-Hydroxybutanoyl-CoA. (S)-3-Hydroxybutanoyl-CoA <=> Crotonoyl-CoA + H2O (R03026, EC 4.2.1.17). Catalysed by enoyl-CoA hydratase / 3-hydroxyacyl-CoA dehydrogenase: C5F50_07925.
- (S)-3-Hydroxybutanoyl-CoA <=> Acetoacetyl-CoA. (S)-3-Hydroxybutanoyl-CoA + NAD+ <=> Acetoacetyl-CoA + NADH + H+ (R01975, EC 1.1.1.35). Catalysed by enoyl-CoA hydratase / 3-hydroxyacyl-CoA dehydrogenase: C5F50_07925.
- Acetoacetyl-CoA <=> Acetyl-CoA. 2 Acetyl-CoA <=> CoA + Acetoacetyl-CoA (R00238, EC 2.3.1.9). Catalysed by acetyl-CoA C-acetyltransferase: C5F50_06295, C5F50_11950.
- 2-Hydroxymuconate <=> gamma-Oxalocrotonate (R03966, EC 5.3.2.6). Catalysed by 4-oxalocrotonate tautomerase: C5F50_11965.
- 2-Hydroxy-5-methyl-cis,cis-muconate <=> 2-Oxo-5-methyl-cis-muconate (R05389, EC 5.3.2.6). Catalysed by 4-oxalocrotonate tautomerase: C5F50_11965.
- (2S)-Ethylmalonyl-CoA <=> (2R)-Ethylmalonyl-CoA (R09979, EC 5.1.99.1). Catalysed by methylmalonyl-CoA/ethylmalonyl-CoA epimerase: mce.
- Oxaloacetate + Acetyl-CoA <=> Citrate. Citrate + CoA <=> Acetyl-CoA + H2O + Oxaloacetate (R00351, EC 2.3.3.5). Catalysed by 2-methylcitrate synthase: C5F50_08400.
- 5-Oxopentanoate <=> Glutarate. 5-Oxopentanoate + NAD+ + H2O <=> Glutarate + NADH + H+ (R02401, EC 1.2.1.20). Catalysed by succinate-semialdehyde dehydrogenase / glutarate-semialdehyde dehydrogenase: C5F50_11695.
- (S)-2-Hydroxyglutarate <=> 2-Oxoglutarate. (S)-2-Hydroxyglutarate + Quinone <=> 2-Oxoglutarate + Hydroquinone (R12217, EC 1.1.5.13). Catalysed by (S)-2-hydroxyglutarate dehydrogenase: C5F50_03005.
- Glycine <=> L-Serine. 5,10-Methylenetetrahydrofolate + Glycine + H2O <=> Tetrahydrofolate + L-Serine (R00945, EC 2.1.2.1). Catalysed by glycine hydroxymethyltransferase: C5F50_12605.
- Hydroxypyruvate <=> D-Glycerate. D-Glycerate + NAD+ <=> Hydroxypyruvate + NADH + H+ (R01388, EC 1.1.1.26). Catalysed by glyoxylate reductase: C5F50_03020.
- D-Glycerate <=> 2-Phospho-D-glycerate. D-Glycerate + ATP <=> 2-Phospho-D-glycerate + ADP (R08572, EC 2.7.1.165). Catalysed by glycerate 2-kinase: C5F50_08700.
- 2-Phospho-D-glycerate <=> Phosphoenolpyruvate. 2-Phospho-D-glycerate <=> Phosphoenolpyruvate + H2O (R00658, EC 4.2.1.11). Catalysed by enolase 1/2/3: C5F50_02295.
- trans-Cinnamate <=> cis-3-(3-Carboxyethenyl)-3,5-cyclohexadiene-1,2-diol. trans-Cinnamate + Oxygen + NADH + H+ <=> cis-3-(3-Carboxyethenyl)-3,5-cyclohexadiene-1,2-diol + NAD+ (R06783, EC 1.14.12.19). Catalysed by 3-phenylpropionate/trans-cinnamate dioxygenase ferredoxin component: C5F50_03655.
- 2-Hydroxy-6-ketononatrienedioate <=> 2-Hydroxy-2,4-pentadienoate. 2-Hydroxy-6-ketononatrienedioate + H2O <=> 2-Hydroxy-2,4-pentadienoate + Fumarate (R06789, EC 3.7.1.14). Catalysed by 2-hydroxy-6-oxonona-2,4-dienedioate hydrolase: C5F50_07820.
- 5,10-Methylenetetrahydromethanopterin <=> 5-Methyl-5,6,7,8-tetrahydromethanopterin. 5,10-Methylenetetrahydromethanopterin + Reduced coenzyme F420 <=> 5-Methyl-5,6,7,8-tetrahydromethanopterin + Coenzyme F420 (R04464, EC 1.5.98.2). Catalysed by 5,10-methylenetetrahydromethanopterin reductase: C5F50_06300.
- 5-Methyl-5,6,7,8-tetrahydromethanopterin + Coenzyme M => 2-(Methylthio)ethanesulfonate. 5-Methyl-5,6,7,8-tetrahydromethanopterin + Coenzyme M + 2 Sodium cation(side 1) <=> 5,6,7,8-Tetrahydromethanopterin + 2-(Methylthio)ethanesulfonate + 2 Sodium cation(side 2) (R04347, EC 7.2.1.4). Catalysed by tetrahydromethanopterin S-methyltransferase subunit A: C5F50_12355.
- Acetate <=> Acetyl-CoA. ATP + Acetate + CoA <=> AMP + Diphosphate + Acetyl-CoA (R00235, EC 6.2.1.1). Catalysed by acetyl-CoA synthetase: acs (C5F50_05240), C5F50_06430.
- 10-Formyltetrahydrofolate <=> 5,10-Methenyltetrahydrofolate. 5,10-Methenyltetrahydrofolate + H2O <=> 10-Formyltetrahydrofolate + H+ (R01655, EC 3.5.4.9). Catalysed by methylenetetrahydrofolate dehydrogenase (NADP+) / methenyltetrahydrofolate cyclohydrolase: C5F50_08765.
- 5,10-Methenyltetrahydrofolate <=> 5,10-Methylenetetrahydrofolate. 5,10-Methylenetetrahydrofolate + NADP+ <=> 5,10-Methenyltetrahydrofolate + NADPH (R01220, EC 1.5.1.5). Catalysed by methylenetetrahydrofolate dehydrogenase (NADP+) / methenyltetrahydrofolate cyclohydrolase: C5F50_08765.
- (2R)-3-Sulfolactate <=> 3-Sulfopyruvate. (2R)-3-Sulfolactate + NAD+ <=> 3-Sulfopyruvate + NADH + H+ (R07136, EC 1.1.1.37). Catalysed by malate dehydrogenase: C5F50_02405, C5F50_04880.
- L-Aspartate <=> 4-Phospho-L-aspartate. ATP + L-Aspartate <=> ADP + 4-Phospho-L-aspartate (R00480, EC 2.7.2.4). Catalysed by aspartate kinase: C5F50_01215, C5F50_12395.
- 4-Phospho-L-aspartate <=> L-Aspartate 4-semialdehyde. L-Aspartate 4-semialdehyde + Orthophosphate + NADP+ <=> 4-Phospho-L-aspartate + NADPH + H+ (R02291, EC 1.2.1.11). Catalysed by aspartate-semialdehyde dehydrogenase: asd (C5F50_11560).
- Oxaloacetate <=> Phosphoenolpyruvate. ATP + Oxaloacetate <=> ADP + Phosphoenolpyruvate + CO2 (R00341, EC 4.1.1.49). Catalysed by phosphoenolpyruvate carboxykinase (ATP): pckA (C5F50_02805).
- Ammonia <=> Hydroxylamine. Ammonia + Oxygen + Ubiquinol <=> Hydroxylamine + H2O + Ubiquinone (R00148, EC 1.14.99.39). Catalysed by methane/ammonia monooxygenase subunit B: C5F50_11100; methane/ammonia monooxygenase subunit C: C5F50_08965, C5F50_11095; ammonia monooxygenase subunit A: C5F50_11085.
- Nitrite <=> Nitric oxide. Nitric oxide + H2O + Ferricytochrome c <=> Nitrite + Ferrocytochrome c + H+ (R00783, EC 1.7.2.1). Catalysed by nitrite reductase (NO-forming): C5F50_01045, C5F50_08300, C5F50_09620.
- Nitrite <=> Nitric oxide. Nitric oxide + H2O + Oxidized azurin <=> Nitrite + Reduced azurin + H+ (R00785, EC 1.7.2.1). Catalysed by nitrite reductase (NO-forming): C5F50_01045, C5F50_08300, C5F50_09620.
- Methane <=> Methanol. Methane + Hydroquinone + Oxygen <=> Methanol + Quinone + H2O (R09518, EC 1.14.18.3). Catalysed by methane monooxygenase subunit A: C5F50_11085; methane/ammonia monooxygenase subunit B: C5F50_11100; methane/ammonia monooxygenase subunit C: C5F50_08965, C5F50_11095.
- (Z)-But-2-ene-1,2,3-tricarboxylate <=> (2S,3R)-3-Hydroxybutane-1,2,3-tricarboxylate. (2S,3R)-3-Hydroxybutane-1,2,3-tricarboxylate <=> (Z)-But-2-ene-1,2,3-tricarboxylate + H2O (R04425, EC 4.2.1.99). Catalysed by aconitate hydratase A / 2-methylisocitrate dehydratase: C5F50_10970.
- Glycolate <=> Glyoxylate. Glycolate + Oxygen <=> Glyoxylate + Hydrogen peroxide (R00475, EC 1.1.3.15). Catalysed by glycolate dehydrogenase FAD-linked subunit: C5F50_05485.
- Glycolate <=> Glyoxylate. Glycolate + Acceptor <=> Glyoxylate + Reduced acceptor (R00476, EC 1.1.99.14). Catalysed by glycolate dehydrogenase FAD-linked subunit: C5F50_05485.
- Glycolate <=> Glyoxylate. Glycolate + NAD+ <=> Glyoxylate + NADH + H+ (R00717, EC 1.1.1.26). Catalysed by glyoxylate reductase: C5F50_03020.
- 3-Hydroxypropionyl-CoA <=> 3-Hydroxypropanoate. 3-Hydroxypropionyl-CoA + Orthophosphate + ADP <=> 3-Hydroxypropanoate + CoA + ATP (R03157, EC 6.2.1.-). Catalysed by 3-hydroxypropionyl-CoA synthetase (ADP-forming): C5F50_09805.
- Succinate + 2-Hydroxy-2,4-pentadienoate <=> 2-Hydroxy-6-oxonona-2,4-diene-1,9-dioate. 2-Hydroxy-2,4-pentadienoate + Succinate <=> 2-Hydroxy-6-oxonona-2,4-diene-1,9-dioate + H2O (R02603, EC 3.7.1.14). Catalysed by 2-hydroxy-6-oxonona-2,4-dienedioate hydrolase: C5F50_07820.
- Phosphoenolpyruvate <=> Enolpyruvoyl-2-diphospho-5'-guanosine. Phosphoenolpyruvate + GTP <=> Enolpyruvoyl-2-diphospho-5'-guanosine + Diphosphate (R12646, EC 2.7.7.105). Catalysed by 2-phospho-L-lactate/phosphoenolpyruvate guanylyltransferase: cofC.
- Enolpyruvoyl-2-diphospho-5'-guanosine + 7,8-Didemethyl-8-hydroxy-5-deazariboflavin <=> Dehydro coenzyme F420-0. Enolpyruvoyl-2-diphospho-5'-guanosine + 7,8-Didemethyl-8-hydroxy-5-deazariboflavin <=> GMP + Dehydro coenzyme F420-0 (R12648, EC 2.7.8.28). Catalysed by LPPG:FO 2-phospho-L-lactate transferase: C5F50_04635.
- Succinate semialdehyde <=> Succinate. Succinate semialdehyde + NAD+ + H2O <=> Succinate + NADH + H+ (R00713, EC 1.2.1.16). Catalysed by succinate-semialdehyde dehydrogenase / glutarate-semialdehyde dehydrogenase: C5F50_11695.
- Succinate semialdehyde <=> Succinate. Succinate semialdehyde + NADP+ + H2O <=> Succinate + NADPH + H+ (R00714, EC 1.2.1.16, 1.2.1.79). Catalysed by succinate-semialdehyde dehydrogenase / glutarate-semialdehyde dehydrogenase: C5F50_11695.
- 4-Hydroxybutanoic acid <=> 4-Hydroxybutyryl-CoA. 4-Hydroxybutanoic acid + ATP + CoA <=> 4-Hydroxybutyryl-CoA + ADP + Orthophosphate (R10758, EC 6.2.1.56). Catalysed by 4-hydroxybutyrate---CoA ligase (ADP-forming): C5F50_01325.
- L-Glutamate <=> 2-Oxoglutarate. L-Glutamate + NAD+ + H2O <=> 2-Oxoglutarate + Ammonia + NADH + H+ (R00243, EC 1.4.1.2). Catalysed by glutamate dehydrogenase: C5F50_09820.
- L-Glutamate <=> L-Glutamyl-tRNA(Glu). tRNA(Glu) + L-Glutamate + ATP <=> L-Glutamyl-tRNA(Glu) + Diphosphate + AMP (R05578, EC 6.1.1.17). Catalysed by glutamyl-tRNA synthetase: gltX (C5F50_02265).
- L-Glutamyl-tRNA(Glu) <=> (S)-4-Amino-5-oxopentanoate. L-Glutamyl-tRNA(Glu) + NADPH + H+ <=> (S)-4-Amino-5-oxopentanoate + tRNA(Glu) + NADP+ (R04109, EC 1.2.1.70). Catalysed by glutamyl-tRNA reductase: C5F50_01770, hemA (C5F50_03730).
- (S)-4-Amino-5-oxopentanoate <=> 5-Aminolevulinate. 5-Aminolevulinate <=> (S)-4-Amino-5-oxopentanoate (R02272, EC 5.4.3.8). Catalysed by glutamate-1-semialdehyde 2,1-aminomutase: hemL (C5F50_03625), C5F50_07870.
- 5-Aminolevulinate <=> Porphobilinogen. 2 5-Aminolevulinate <=> Porphobilinogen + 2 H2O (R00036, EC 4.2.1.24). Catalysed by porphobilinogen synthase: C5F50_03725.
- Porphobilinogen <=> Hydroxymethylbilane. 4 Porphobilinogen + H2O <=> Hydroxymethylbilane + 4 Ammonia (R00084, EC 2.5.1.61). Catalysed by hydroxymethylbilane synthase: C5F50_03630.
- Hydroxymethylbilane <=> Uroporphyrinogen III. Hydroxymethylbilane <=> Uroporphyrinogen III + H2O (R03165, EC 4.2.1.75). Catalysed by uroporphyrinogen-III synthase: C5F50_03640.
- Uroporphyrinogen III <=> Precorrin 2. 2 S-Adenosyl-L-methionine + Uroporphyrinogen III <=> 2 S-Adenosyl-L-homocysteine + Precorrin 2 (R03194, EC 2.1.1.107). Catalysed by uroporphyrin-III C-methyltransferase: cobA (C5F50_03635).
- Isocitrate <=> 2-Oxoglutarate. Isocitrate + NAD+ <=> 2-Oxoglutarate + CO2 + NADH + H+ (R00709, EC 1.1.1.41). Catalysed by isocitrate dehydrogenase (NAD+): C5F50_10255.
- 3-Phospho-D-glycerate <=> 3-Phosphonooxypyruvate. 3-Phospho-D-glycerate + NAD+ <=> 3-Phosphonooxypyruvate + NADH + H+ (R01513, EC 1.1.1.95). Catalysed by D-3-phosphoglycerate dehydrogenase / 2-oxoglutarate reductase: C5F50_09615.
- D-Ribose 5-phosphate <=> 5-Phospho-alpha-D-ribose 1-diphosphate. ATP + D-Ribose 5-phosphate <=> AMP + 5-Phospho-alpha-D-ribose 1-diphosphate (R01049, EC 2.7.6.1). Catalysed by ribose-phosphate pyrophosphokinase: C5F50_03380, C5F50_12505.
- Hydrogen sulfide + O-Acetyl-L-serine <=> Acetate + L-Cysteine. O-Acetyl-L-serine + Hydrogen sulfide <=> L-Cysteine + Acetate (R00897, EC 2.5.1.47). Catalysed by cysteine synthase: C5F50_11175.
- L-Serine <=> 5,10-Methylenetetrahydromethanopterin. L-Serine + 5,6,7,8-Tetrahydromethanopterin <=> 5,10-Methylenetetrahydromethanopterin + Glycine + H2O (R09099, EC 2.1.2.1). Catalysed by glycine hydroxymethyltransferase: C5F50_12605.
- 2-Phospho-D-glycerate <=> 3-Phospho-D-glycerate (R01518, EC 5.4.2.11, 5.4.2.12). Catalysed by 2,3-bisphosphoglycerate-dependent phosphoglycerate mutase: C5F50_01025; 2,3-bisphosphoglycerate-independent phosphoglycerate mutase: C5F50_04130.
- alpha-D-Glucose 6-phosphate <=> beta-D-Fructose 6-phosphate (R02740, EC 5.3.1.9). Catalysed by glucose/mannose-6-phosphate isomerase: C5F50_00950.
- 4-Hydroxybenzoate <=> Phenol. 4-Hydroxybenzoate <=> Phenol + CO2 (R01238, EC 4.1.1.61). Catalysed by flavin prenyltransferase: C5F50_05800.
- Links Coenzyme M + 5-Methyl-H4SPT and 2-(Methylthio)ethanesulfonate + Tetrahydrosarcinapterin. 5-Methyl-H4SPT + Coenzyme M + 2 Sodium cation(side 1) <=> Tetrahydrosarcinapterin + 2-(Methylthio)ethanesulfonate + 2 Sodium cation(side 2) (R12291, EC 7.2.1.4). Catalysed by tetrahydromethanopterin S-methyltransferase subunit A: C5F50_12355.
- Methylamine <=> N-Methyl-L-glutamate. Methylamine + L-Glutamate <=> Ammonia + N-Methyl-L-glutamate (R01586, EC 2.1.1.21). Catalysed by methylamine---glutamate N-methyltransferase subunit C: C5F50_10620.
- Urea <=> HCO3- + Ammonia. Urea + 2 H2O <=> HCO3- + 2 Ammonia (R13420, EC 3.5.1.5). Catalysed by urease subunit alpha: ureC (C5F50_08335); urease subunit beta: C5F50_08340; urease subunit gamma: C5F50_08345.
- Ammonia <=> L-Glutamine. ATP + L-Glutamate + Ammonia <=> ADP + Orthophosphate + L-Glutamine (R00253, EC 6.3.1.2). Catalysed by glutamine synthetase: glnA (C5F50_10025), glnA (C5F50_12590).
- 3'-Phosphoadenylyl sulfate <=> Adenylyl sulfate. 3'-Phosphoadenylyl sulfate + H2O <=> Adenylyl sulfate + Orthophosphate (R00508, EC 3.1.3.7). Catalysed by 3'(2'), 5'-bisphosphate nucleotidase: C5F50_00130.
- Hydrogen sulfide <=> Polysulfide. n Hydrogen sulfide + n Quinone <=> Polysulfide + n Hydroquinone (R10152, EC 1.8.5.4). Catalysed by sulfide:quinone oxidoreductase: C5F50_12565.
- Thiosulfate <=> Sulfite. Thiosulfate + Cyanide ion <=> Sulfite + Thiocyanate (R01931, EC 2.8.1.1). Catalysed by thiosulfate/3-mercaptopyruvate sulfurtransferase: C5F50_03185, C5F50_03200, C5F50_03435, C5F50_04080, C5F50_04905, C5F50_12095.
- O-Phospho-L-serine <=> L-Serine. O-Phospho-L-serine + H2O <=> L-Serine + Orthophosphate (R00582, EC 3.1.3.3). Catalysed by phosphoserine phosphatase: serB (C5F50_04815).
- Ethanol <=> Acetaldehyde. Ethanol + NAD+ <=> Acetaldehyde + NADH + H+ (R00754, EC 1.1.1.1). Catalysed by alcohol dehydrogenase: C5F50_11450, C5F50_11875; alcohol dehydrogenase, propanol-preferring: C5F50_03800, C5F50_09145.
- D-Fructose 1-phosphate <=> Glycerone phosphate. D-Fructose 1-phosphate <=> Glycerone phosphate + D-Glyceraldehyde (R02568, EC 4.1.2.13). Catalysed by fructose 1,6-bisphosphate aldolase/phosphatase: C5F50_07960; fructose-bisphosphate aldolase / 2-amino-3,7-dideoxy-D-threo-hept-6-ulosonate synthase: C5F50_04220.
- D-Glucose 1-phosphate <=> alpha-D-Glucose 6-phosphate (R00959, EC 5.4.2.2). Catalysed by phosphomannomutase / phosphoglucomutase: glmM (C5F50_01430).
- Benzoyl phosphate <=> Benzoate. Benzoyl phosphate + H2O <=> Benzoate + Orthophosphate (R01421, EC 3.6.1.7). Catalysed by acylphosphatase: C5F50_00525.
- L-Homoserine <=> O-Phospho-L-homoserine. ATP + L-Homoserine <=> ADP + O-Phospho-L-homoserine (R01771, EC 2.7.1.39). Catalysed by homoserine kinase: C5F50_00205.
- O-Phospho-L-homoserine <=> L-Threonine. O-Phospho-L-homoserine + H2O <=> L-Threonine + Orthophosphate (R01466, EC 4.2.3.1). Catalysed by threonine synthase: thrC (C5F50_06245), C5F50_11345.
- L-Homoserine <=> L-Aspartate 4-semialdehyde. L-Homoserine + NAD+ <=> L-Aspartate 4-semialdehyde + NADH + H+ (R01773, EC 1.1.1.3). Catalysed by homoserine dehydrogenase: C5F50_05215.
- L-Homoserine <=> L-Aspartate 4-semialdehyde. L-Homoserine + NADP+ <=> L-Aspartate 4-semialdehyde + NADPH + H+ (R01775, EC 1.1.1.3). Catalysed by homoserine dehydrogenase: C5F50_05215.
- trans-3-Chloro-2-propene-1-ol <=> trans-3-Chloroallyl aldehyde. trans-3-Chloro-2-propene-1-ol + NAD+ <=> trans-3-Chloroallyl aldehyde + NADH + H+ (R05233, EC 1.1.1.1). Catalysed by alcohol dehydrogenase: C5F50_11450, C5F50_11875; alcohol dehydrogenase, propanol-preferring: C5F50_03800, C5F50_09145.
- cis-3-Chloro-2-propene-1-ol <=> cis-3-Chloroallyl aldehyde. cis-3-Chloro-2-propene-1-ol + NAD+ <=> cis-3-Chloroallyl aldehyde + NADH + H+ (R05234, EC 1.1.1.1). Catalysed by alcohol dehydrogenase: C5F50_11450, C5F50_11875; alcohol dehydrogenase, propanol-preferring: C5F50_03800, C5F50_09145.
- Phenylpropanoate <=> cis-3-(Carboxy-ethyl)-3,5-cyclo-hexadiene-1,2-diol. Phenylpropanoate + Oxygen + NADH + H+ <=> cis-3-(Carboxy-ethyl)-3,5-cyclo-hexadiene-1,2-diol + NAD+ (R06782, EC 1.14.12.19). Catalysed by 3-phenylpropionate/trans-cinnamate dioxygenase ferredoxin component: C5F50_03655.
- 1-Hydroxymethylnaphthalene <=> 1-Naphthaldehyde. 1-Hydroxymethylnaphthalene + NAD+ <=> 1-Naphthaldehyde + NADH + H+ (R06917, EC 1.1.1.1). Catalysed by alcohol dehydrogenase: C5F50_11450, C5F50_11875; alcohol dehydrogenase, propanol-preferring: C5F50_03800, C5F50_09145.
- (2-Naphthyl)methanol <=> 2-Naphthaldehyde. (2-Naphthyl)methanol + NAD+ <=> 2-Naphthaldehyde + NADH + H+ (R06927, EC 1.1.1.1). Catalysed by alcohol dehydrogenase: C5F50_11450, C5F50_11875; alcohol dehydrogenase, propanol-preferring: C5F50_03800, C5F50_09145.

[Modules complete in this genome]
- F420 biosynthesis, archaea (M00378)
- Assimilatory sulfate reduction, sulfate => H2S (M00176)
